Amino sugar and nucleotide sugar metabolism - Escherichia coli ABU 83972
KEGG pathway eab00520
Organism: Escherichia coli ABU 83972 (Prokaryotes > Bacteria > Enterobacteria > Escherichia)
Projected from a reference pathway through KEGG orthologs, so not all of it need apply to this organism.
Class: Metabolism > Glycan biosynthesis and metabolism

## UDP-MurNAc biosynthesis, Fru-6P => UDP-MurNAc (module M00995, complete in this genome)
1) D-Fructose 6-phosphate => D-Glucosamine 6-phosphate. L-Glutamine + D-Fructose 6-phosphate <=> L-Glutamate + D-Glucosamine 6-phosphate (R00768, EC 2.6.1.16). Catalysed by glutamine---fructose-6-phosphate transaminase (isomerizing): glmS (ECABU_c42120).
2) D-Glucosamine 6-phosphate <=> alpha-D-Glucosamine 1-phosphate. alpha-D-Glucosamine 1-phosphate <=> D-Glucosamine 6-phosphate (R02060, EC 5.4.2.10). Catalysed by phosphoglucosamine mutase: glmM (ECABU_c35880).
3) alpha-D-Glucosamine 1-phosphate => N-Acetyl-alpha-D-glucosamine 1-phosphate. Acetyl-CoA + alpha-D-Glucosamine 1-phosphate <=> CoA + N-Acetyl-alpha-D-glucosamine 1-phosphate (R05332, EC 2.3.1.157). Catalysed by bifunctional UDP-N-acetylglucosamine pyrophosphorylase / glucosamine-1-phosphate N-acetyltransferase: glmU (ECABU_c42130).
4) N-Acetyl-alpha-D-glucosamine 1-phosphate => UDP-N-acetyl-alpha-D-glucosamine. UTP + N-Acetyl-alpha-D-glucosamine 1-phosphate <=> Diphosphate + UDP-N-acetyl-alpha-D-glucosamine (R00416, EC 2.7.7.23). Catalysed by bifunctional UDP-N-acetylglucosamine pyrophosphorylase / glucosamine-1-phosphate N-acetyltransferase: glmU.
5) UDP-N-acetyl-alpha-D-glucosamine => UDP-N-acetyl-3-(1-carboxyvinyl)-D-glucosamine. Phosphoenolpyruvate + UDP-N-acetyl-alpha-D-glucosamine <=> UDP-N-acetyl-3-(1-carboxyvinyl)-D-glucosamine + Orthophosphate (R00660, EC 2.5.1.7). Catalysed by UDP-N-acetylglucosamine 1-carboxyvinyltransferase: murA (ECABU_c36030).
6) UDP-N-acetyl-3-(1-carboxyvinyl)-D-glucosamine => UDP-N-acetylmuramate. UDP-N-acetylmuramate + NAD+ <=> UDP-N-acetyl-3-(1-carboxyvinyl)-D-glucosamine + NADH + H+ (R03191, EC 1.3.1.98). Catalysed by UDP-N-acetylmuramate dehydrogenase: murB (ECABU_c44870). Alternatively: UDP-N-acetylmuramate + NADP+ <=> UDP-N-acetyl-3-(1-carboxyvinyl)-D-glucosamine + NADPH + H+ (R03192, EC 1.3.1.98). Catalysed by UDP-N-acetylmuramate dehydrogenase: murB.

## UDP-Glc biosynthesis, Glc => UDP-Glc (module M00549, complete in this genome)
1) alpha-D-Glucose => alpha-D-Glucose 6-phosphate. ATP + alpha-D-Glucose <=> ADP + alpha-D-Glucose 6-phosphate (R01786, EC 2.7.1.2). Catalysed by glucokinase: glk (ECABU_c27080).
2) alpha-D-Glucose 6-phosphate <=> D-Glucose 1-phosphate. D-Glucose 1-phosphate <=> alpha-D-Glucose 6-phosphate (R00959, EC 5.4.2.2). Catalysed by phosphoglucomutase: pgm (ECABU_c07420).
3) D-Glucose 1-phosphate <=> UDP-glucose. UTP + D-Glucose 1-phosphate <=> Diphosphate + UDP-glucose (R00289, EC 2.7.7.9). Catalysed by UTP--glucose-1-phosphate uridylyltransferase: galU (ECABU_c15180), galF (ECABU_c23750).

## GDP-Man biosynthesis, Fru-6P => GDP-Man (module M01000, complete in this genome)
1) D-Fructose 6-phosphate <=> D-Mannose 6-phosphate. D-Mannose 6-phosphate <=> D-Fructose 6-phosphate (R00772, EC 5.3.1.8). Catalysed by mannose-6-phosphate isomerase: manA (ECABU_c18650).
2) D-Mannose 6-phosphate <=> D-Mannose 1-phosphate (R01818, EC 5.4.2.8). Catalysed by phosphomannomutase: cpsG (ECABU_c23810).
3) D-Mannose 1-phosphate <=> GDP-mannose. GTP + D-Mannose 1-phosphate <=> Diphosphate + GDP-mannose (R00885, EC 2.7.7.13). Catalysed by mannose-1-phosphate guanylyltransferase: cpsB (ECABU_c23820).

## UDP-Gal biosynthesis, Gal => UDP-Gal (module M00554, complete in this genome)
1) alpha-D-Galactose => alpha-D-Galactose 1-phosphate. ATP + alpha-D-Galactose <=> ADP + alpha-D-Galactose 1-phosphate (R01092, EC 2.7.1.6). Catalysed by galactokinase: galK (ECABU_c07960).
2) alpha-D-Galactose 1-phosphate <=> UDP-alpha-D-galactose. UDP-glucose + alpha-D-Galactose 1-phosphate <=> D-Glucose 1-phosphate + UDP-alpha-D-galactose (R00955, EC 2.7.7.12). Catalysed by UDPglucose--hexose-1-phosphate uridylyltransferase: galT (ECABU_c07970).

## Further reactions
* 1,6-Anhydro-N-acetyl-beta-muramate => N-Acetylmuramic acid 6-phosphate. ATP + 1,6-Anhydro-N-acetyl-beta-muramate + H2O <=> ADP + N-Acetylmuramic acid 6-phosphate (R12755, EC 2.7.1.170). Catalysed by anhydro-N-acetylmuramic acid kinase: anmK (ECABU_c18930).
* UDP-glucose => UDP-glucuronate. UDP-glucose + H2O + 2 NAD+ <=> UDP-glucuronate + 2 NADH + 2 H+ (R00286, EC 1.1.1.22). Catalysed by UDPglucose 6-dehydrogenase: ECABU_c33490, ugd (ECABU_c23560).
* N-Acetyl-D-glucosamine => N-Acetyl-D-glucosamine 6-phosphate. ATP + N-Acetyl-D-glucosamine <=> ADP + N-Acetyl-D-glucosamine 6-phosphate (R01201, EC 2.7.1.59). Catalysed by N-acetylglucosamine kinase: nagK (ECABU_c13330).
* UDP-glucose <=> UDP-alpha-D-galactose (R00291, EC 5.1.3.2). Catalysed by UDP-glucose 4-epimerase: galE (ECABU_c07980).
* D-Glucosamine 6-phosphate => D-Fructose 6-phosphate. D-Glucosamine 6-phosphate + H2O <=> D-Fructose 6-phosphate + Ammonia (R00765, EC 3.5.99.6). Catalysed by glucosamine-6-phosphate deaminase: nagB (ECABU_c07230).
* UDP-N-acetyl-alpha-D-glucosamine <=> UDP-N-acetyl-D-mannosamine (R00420, EC 5.1.3.14). Catalysed by UDP-N-acetylglucosamine 2-epimerase (non-hydrolysing): rffE (ECABU_c42650).
* Chitin => N-Acetyl-D-glucosamine. Chitin + H2O <=> N-Acetyl-D-glucosamine + Chitin (R01206, EC 3.2.1.14). Catalysed by bifunctional chitinase/lysozyme: ECABU_c37590.
* N-Acetyl-D-mannosamine => N-Acetyl-D-mannosamine 6-phosphate. ATP + N-Acetyl-D-mannosamine <=> ADP + N-Acetyl-D-mannosamine 6-phosphate (R02705, EC 2.7.1.60). Catalysed by N-acylmannosamine kinase: ECABU_c33090, nanK (ECABU_c36300).
* N-Acetyl-D-mannosamine 6-phosphate <=> N-Acetyl-D-glucosamine 6-phosphate. N-Acetyl-D-glucosamine 6-phosphate <=> N-Acetyl-D-mannosamine 6-phosphate (R02087, EC 5.1.3.9). Catalysed by N-acylglucosamine-6-phosphate 2-epimerase: nanE (ECABU_c36310).
* N-Acetyl-D-glucosamine 6-phosphate => D-Glucosamine 6-phosphate. N-Acetyl-D-glucosamine 6-phosphate + H2O <=> D-Glucosamine 6-phosphate + Acetate (R02059, EC 3.5.1.25). Catalysed by N-acetylglucosamine-6-phosphate deacetylase: nagA1 (ECABU_c07220).
* N-Acetyl-D-glucosamine => N-Acetyl-D-glucosamine 6-phosphate. Protein N(pi)-phospho-L-histidine + N-Acetyl-D-glucosamine <=> Protein histidine + N-Acetyl-D-glucosamine 6-phosphate (R05199, EC 2.7.1.193). Catalysed by sugar PTS system EIIA component: crr (ECABU_c27380); N-acetylglucosamine PTS system EIICBA or EIICB component: nagE (ECABU_c07240).
* Chitin => Chitobiose. Chitin + H2O <=> Chitobiose + Chitin (R02334, EC 3.2.1.14). Catalysed by bifunctional chitinase/lysozyme: ECABU_c37590.
* Chitobiose => N-Acetyl-D-glucosamine. Chitobiose + H2O <=> 2 N-Acetyl-D-glucosamine (R00022, EC 3.2.1.52). Catalysed by beta-N-acetylhexosaminidase: nagZ (ECABU_c13210).
* N-Acetylmuramic acid 6-phosphate <=> N-Acetyl-D-glucosamine 6-phosphate. (R)-Lactate + N-Acetyl-D-glucosamine 6-phosphate <=> N-Acetylmuramic acid 6-phosphate + H2O (R08555, EC 4.2.1.126). Catalysed by N-acetylmuramic acid 6-phosphate etherase: murQ (ECABU_c27470).
* N-Acetylmuramate => N-Acetylmuramic acid 6-phosphate. N-Acetylmuramate + Protein N(pi)-phospho-L-histidine <=> N-Acetylmuramic acid 6-phosphate + Protein histidine (R08559, EC 2.7.1.192). Catalysed by sugar PTS system EIIA component: crr; N-acetylmuramic acid PTS system EIICB component: murP (ECABU_c27480).
* alpha-D-Glucose 6-phosphate <=> beta-D-Fructose 6-phosphate (R02740, EC 5.3.1.9). Catalysed by glucose-6-phosphate isomerase: pgi (ECABU_c45480).
* alpha-D-Glucose 6-phosphate <=> D-Fructose 6-phosphate (R13199, EC 5.3.1.9). Catalysed by glucose-6-phosphate isomerase: pgi.
* D-Glucose 1-phosphate <=> ADP-glucose. ATP + D-Glucose 1-phosphate <=> Diphosphate + ADP-glucose (R00948, EC 2.7.7.27). Catalysed by glucose-1-phosphate adenylyltransferase: glgC (ECABU_c38590).
* D-Mannose => D-Mannose 6-phosphate. Protein N(pi)-phospho-L-histidine + D-Mannose <=> Protein histidine + D-Mannose 6-phosphate (R02630, EC 2.7.1.191). Catalysed by mannose PTS system EIIAB component: manX (ECABU_c20760); mannose PTS system EIIC component: manY (ECABU_c20770); mannose PTS system EIID component: manZ (ECABU_c20780).
* GDP-L-fucose <=> GDP-4-dehydro-6-deoxy-D-mannose. GDP-L-fucose + NADP+ <=> GDP-4-dehydro-6-deoxy-D-mannose + NADPH + H+ (R05692, EC 1.1.1.271). Catalysed by GDP-L-fucose synthase: wcaG (ECABU_c23850).
* D-Fructose => D-Fructose 6-phosphate. ATP + D-Fructose <=> ADP + D-Fructose 6-phosphate (R00760, EC 2.7.1.4). Catalysed by fructokinase: ECABU_c04720, ECABU_c41160.
* D-Glucose => alpha-D-Glucose 6-phosphate. Protein N(pi)-phospho-L-histidine + D-Glucose <=> Protein histidine + alpha-D-Glucose 6-phosphate (R02738, EC 2.7.1.199). Catalysed by sugar PTS system EIIA component: crr; glucose PTS system EIICB or EIICBA component: ECABU_c13150; maltose/glucose PTS system EIICB component: ECABU_c31110, malX (ECABU_c18730); glucose PTS system EIICBA or EIICB component: ECABU_c43170.

## Other genes on the map
* nanA1 (ECABU_c33100): N-acetylneuraminate lyase 2 [K01639; EC 4.1.3.3]
* nanA2 (ECABU_c36330): N-acetylneuraminate lyase subunit [K01639; EC 4.1.3.3]
* rffD (ECABU_c42660): UDP-N-acetyl-D-mannosamine dehydrogenase [K02472; EC 1.1.1.336]
* ECABU_c23620: N-terminal part of O-antigen biosynthesis protein FnlA [K15894; EC 4.2.1.115]
* arnA (ECABU_c25890): UDP-glucuronic acid decarboxylase/UDP-4-amino-4-deoxy-L-arabinose formyltransferase [K10011; EC 2.1.2.13, 1.1.1.305]
* arnB (ECABU_c25870): UDP-4-amino-4-deoxy-L-arabinose--oxoglutarate aminotransferase [K07806; EC 2.6.1.87]
* arnC (ECABU_c25880): undecaprenyl-phosphate 4-deoxy-4-formamido-L-arabinose transferase [K10012; EC 2.4.2.53]
* yfbH (ECABU_c25900): putative polysaccharide deacetylase family protein [K13014; EC 3.5.1.-]
* gmd (ECABU_c23860): GDP-D-mannose dehydratase [K01711; EC 4.2.1.47]

## Modules complete in this genome
* UDP-Glc biosynthesis, Glc => UDP-Glc (M00549)
* UDP-Gal biosynthesis, Gal => UDP-Gal (M00554)
* UDP-GlcNAc biosynthesis, prokaryotes, Fru-6P => UDP-GlcNAc (M00909)
* UDP-MurNAc biosynthesis, Fru-6P => UDP-MurNAc (M00995)
* GDP-Man biosynthesis, Fru-6P => GDP-Man (M01000)
